yeast_model (ImNotaGit/MTA): Other Amino Acid Metabolism
Organism: Saccharomyces cerevisiae S288C
13 reactions and 19 genes.

- 4-Aminobutanal + H2O + Nicotinamide-adenine-dinucleotide → 4-Aminobutanoate + 2 H + Nicotinamide-adenine-dinucleotide--reduced in the mitochondrion. Aminobutyraldehyde dehydrogenase  mitochondrial (EC 1.2.1.-, 1.2.1.19, 1.2.1.3), encoded by ALD4 [YOR374W] or ALD5 [YER073W].
- N-Acetylputrescine + H2O + O2 → Hydrogen-peroxide + N4-Acetylaminobutanal + Ammonium in the cytosol. N acetylputrescine oxygen oxireductase  deaminating (EC 1.4.3.4), no gene assigned.
- 2 Reduced-glutathione + Hydrogen-peroxide ⇌ Oxidized-glutathione + 2 H2O in the cytosol. GTHP, encoded by GRX2 [YDR513W] or GRX1 [YCL035C] or GPX2 [YBR244W] or HYR1 [YIR037W] or GPX1 [YKL026C].
- Oxidized-glutathione + H + Nicotinamide-adenine-dinucleotide-phosphate--reduced → 2 Reduced-glutathione + Nicotinamide-adenine-dinucleotide-phosphate in the cytosol. GTHO, encoded by (GLR1 [YPL091W] and GRX2 [YDR513W]) or (GLR1 [YPL091W] and GRX1 [YCL035C]) or (GLR1 [YPL091W] and GRX3 [YDR098C]) or (GLR1 [YPL091W] and GRX4 [YER174C]).
- L-Alanine + Reduced-glutathione → Cys-Gly + 5-L-Glutamyl-L-alanine in the cytosol. G glutamyltransferase (EC 2.3.2.2), encoded by ECM38 [YLR299W].
- H2O + N4-Acetylaminobutanal + Nicotinamide-adenine-dinucleotide → 4-Acetamidobutanoate + 2 H + Nicotinamide-adenine-dinucleotide--reduced in the cytosol. N4 AcetylaminobutanalNAD oxidoreductase (EC 1.2.1.3), no gene assigned.
- 4-Acetamidobutanoate + H2O → 4-Aminobutanoate + Acetate in the cytosol. 4 acetamidobutyrate deacetylase (EC 3.5.1.63), no gene assigned.
- Glycylpeptide + Tetradecanoyl-CoA-n-C140CoA → Coenzyme-A + N-Tetradecanoylglycylpeptide in the cytosol. Glycylpeptide N tetradecanoyltransferase (EC 2.3.1.97), encoded by NMT1 [YLR195C].
- alpha-Aminopropiononitrile + 2 H2O → L-Alanine + Ammonium in the cytosol. Nitrilase (EC 3.5.5.1), encoded by NIT1 [YIL164C] or NIT2 [YJL126W] or NIT3 [YLR351C].
- gamma-Amino-gamma-cyanobutanoate + 2 H2O → L-Glutamate + Ammonium in the cytosol. Nitrilase (EC 3.5.5.1), encoded by NIT1 [YIL164C] or NIT3 [YLR351C] or NIT2 [YJL126W].
- ATP + L-Cysteine + L-Glutamate → ADP + gamma-L-Glutamyl-L-cysteine + H + Phosphate in the cytosol. Gamma-glutamylcysteine synthetase (EC 6.3.2.2), encoded by GSH1 [YJL101C].
- ATP + gamma-L-Glutamyl-L-cysteine + Glycine → ADP + Reduced-glutathione + H + Phosphate in the cytosol. Glutathione synthetase (EC 6.3.2.3), encoded by GSH2 [YOL049W].
- Acetyl-CoA + peptide → Nalpha-Acetylpeptide + Coenzyme-A + H in the cytosol. Peptide alpha N acetyltransferase (EC 2.3.1.88), encoded by NAT1 [YDL040C] or NAT2 [YGR147C].